One subsystem of Path2Models BMID000000141924, a genome-scale metabolic model of Salmonella paratyphi C (strain RKS4594): 4 reactions and 2 genes.
The model assigns no subsystems; reactions are grouped by the KEGG pathway of their KEGG reaction, so a group may be only a fragment of its pathway. Arrows are two-way because the pipeline did not curate directions.

1. Donor:hydrogen-peroxide oxidoreductase, EC 1.11.1.21, 1.11.1.7
   4-hydroxycinnamyl alcohol <=> p-hydroxyphenyl lignin  (intracellular)
   Genes: SPC_4216

2. Donor:hydrogen-peroxide oxidoreductase, EC 1.11.1.21, 1.11.1.7
   coniferol <=> guaiacyl lignin  (intracellular)
   Genes: SPC_4216

3. Donor:hydrogen-peroxide oxidoreductase, EC 1.11.1.21, 1.11.1.7
   sinapyl alcohol <=> syringal lignin  (intracellular)
   Genes: SPC_4216

4. beta-D-Glucosyl-2-coumarinate glucohydrolase, EC 3.2.1.21
   H2O + cis-beta-D-glucosyl-2-hydroxycinnamate <=> cis-2-coumarate + D-glucopyranose  (intracellular)
   Genes: SPC_1537

Genes: SPC_4216, SPC_1537

Subsystem: Phenylpropanoid biosynthesis